MetaDraft reactions bigg2-eco43 in Pseudomonas putida KT2440 (part 1 of 4)
Subsystem of MD2 (SystemsBioinformatics/pub-data), a genome-scale metabolic model of Pseudomonas putida KT2440. It holds 582 reactions and 345 genes.

1. 1,3-propanediol dehydrogenase
   3-Hydroxypropanal + H+ + NADPH <=> 1,3-Propanediol + NADP+  (cytosol)
   Genes: PP_2492

2. Na+/ 2,3-Dioxo-L-gulonate symport (periplasm)
   2,3-Dioxo-L-gulonate [periplasm] + Sodium [periplasm] => 2,3-Dioxo-L-gulonate [cytosol] + Sodium [cytosol]
   Genes: PP_1167 and PP_1169

3. 2-Acyl-sn-glycero-3-phosphatidate (n-C12:0) transporter via facilitated diffusion (periplasm)
   2-dodecanoyl-sn-glycerol 3-phosphate [periplasm] => 2-dodecanoyl-sn-glycerol 3-phosphate [cytosol]
   Genes: PP_1700

4. Lysophospholipase L2 (2-acylglycerophosphotidate, n-C12:0), EC 3.1.1.5
   2-dodecanoyl-sn-glycerol 3-phosphate + H2O => Dodecanoate (n-C12:0) + Glycerol 3-phosphate + 2 H+  (cytosol)
   Genes: PP_4551

5. Acyl-[acyl-carrier-protein] synthetase  (n-C12:0), EC 6.2.1.
   Acyl carrier protein + ATP + Dodecanoate (n-C12:0) => AMP + Dodecanoyl-ACP (n-C12:0ACP) + Diphosphate  (cytosol)
   Genes: PP_1915

6. Acyl-(acyl carrier protein):phosphate acyltransferase (C12:0)
   Dodecanoyl-ACP (n-C12:0ACP) + H+ + Phosphate => Acyl carrier protein + Dodecanoly-phosphate (n-C12:0)  (cytosol)
   Genes: PP_1912 and PP_1915

7. Acyl-[acyl-carrier-protein] synthetase (n-C14:0), EC 6.2.1.20
   Acyl carrier protein + ATP + Tetradecanoate (n-C14:0) => AMP + Myristoyl-ACP (n-C14:0ACP) + Diphosphate  (cytosol)
   Genes: PP_1915

8. Acyl-(acyl carrier protein):phosphate acyltransferase (C14:0)
   H+ + Myristoyl-ACP (n-C14:0ACP) + Phosphate => Acyl carrier protein + Tetradecanoyl-phosphate (n-C14:0)  (cytosol)
   Genes: PP_1912 and PP_1915

9. Acyl-[acyl-carrier-protein] synthetase  (n-C14:1), EC 6.2.1.20
   Acyl carrier protein + ATP + Tetradecenoate (n-C14:1) => AMP + Diphosphate + Cis-tetradec-7-enoyl-[acyl-carrier protein] (n-C14:1)  (cytosol)
   Genes: PP_1915

10. Acyl-(acyl carrier protein):phosphate acyltransferase (C14:1)
   H+ + Phosphate + Cis-tetradec-7-enoyl-[acyl-carrier protein] (n-C14:1) => Acyl carrier protein + Tetradecanoyl-phosphate (n-C14:1)  (cytosol)
   Genes: PP_1912 and PP_1915

11. Acyl-[acyl-carrier-protein] synthetase  (n-C16:0), EC 6.2.1.20
   Acyl carrier protein + ATP + Hexadecanoate (n-C16:0) => AMP + Palmitoyl-ACP (n-C16:0ACP) + Diphosphate  (cytosol)
   Genes: PP_1915

12. Acyl-(acyl carrier protein):phosphate acyltransferase (C16:0)
   H+ + Palmitoyl-ACP (n-C16:0ACP) + Phosphate => Acyl carrier protein + Hexadecanoyl-phosphate (n-C16:0)  (cytosol)
   Genes: PP_1912 and PP_1915

13. Acyl-[acyl-carrier-protein] synthetase  (n-C16:1)
   Acyl carrier protein + ATP + Hexadecenoate (n-C16:1) => AMP + Cis-hexadec-9-enoyl-[acyl-carrier protein] (n-C16:1) + Diphosphate  (cytosol)
   Genes: PP_1915

14. Acyl-(acyl carrier protein):phosphate acyltransferase (C16:1)
   H+ + Cis-hexadec-9-enoyl-[acyl-carrier protein] (n-C16:1) + Phosphate => Acyl carrier protein + Hexadecanoyl-phosphate (n-C16:1)  (cytosol)
   Genes: PP_1912 and PP_1915

15. Acyl-[acyl-carrier-protein] synthetase  (n-C18:1)
   Acyl carrier protein + ATP + Octadecenoate (n-C18:1) => AMP + Cis-octadec-11-enoyl-[acyl-carrier protein] (n-C18:1) + Diphosphate  (cytosol)
   Genes: PP_1915

16. Acyl-(acyl carrier protein):phosphate acyltransferase (C18:1)
   H+ + Cis-octadec-11-enoyl-[acyl-carrier protein] (n-C18:1) + Phosphate => Acyl carrier protein + Octadecanoyl-phosphate (n-C18:1)  (cytosol)
   Genes: PP_1912 and PP_1915

17. Acyl-[acyl-carrier-protein] synthetase  (n-C18:0), EC 6.2.1.20
   Acyl carrier protein + ATP + Octadecanoate (n-C18:0) => AMP + Octadecanoyl-ACP (n-C18:0ACP) + Diphosphate  (cytosol)
   Genes: PP_1915

18. Acyl-(acyl carrier protein):phosphate acyltransferase (C18:0)
   H+ + Octadecanoyl-ACP (n-C18:0ACP) + Phosphate => Acyl carrier protein + Octadecanoyl-phosphate (n-C18:0)  (cytosol)
   Genes: PP_1912 and PP_1915

19. Acyl-[acyl-carrier-protein] synthetase  (n-C10:0), EC 6.2.1.20
   Acyl carrier protein + ATP + Decanoate (n-C10:0) => AMP + Decanoyl-ACP (n-C10:0ACP) + Diphosphate  (cytosol)
   Genes: PP_1915

20. Fatty-acyl-ACP hydrolase, EC 3.1.2.21
   Decanoyl-ACP (n-C10:0ACP) + H2O => Acyl carrier protein + Decanoate (n-C10:0) + H+  (cytosol)
   Genes: PP_0922

21. Acyl-[acyl-carrier-protein] synthetase  (n-C8:0), EC 6.2.1.
   Acyl carrier protein + ATP + Octanoate (n-C8:0) => AMP + Octanoyl-ACP (n-C8:0ACP) + Diphosphate  (cytosol)
   Genes: PP_1915

22. Fatty-acyl-ACP hydrolase, EC 3.1.2.21
   H2O + Octanoyl-ACP (n-C8:0ACP) => Acyl carrier protein + H+ + Octanoate (n-C8:0)  (cytosol)
   Genes: PP_0922

23. Acetyl-CoA ACP transacylase, EC 2.3.1.-, 2.3.1.179, 2.3.1.180, 2.3.1.38, 2.3.1.41, 2.3.1.85, 2.3.1.86
   Acyl carrier protein + Acetyl-CoA <=> Acetyl-ACP + CoA  (cytosol)
   Genes: PP_1915

24. UDP-N-acetylglucosamine acyltransferase, EC 2.3.1.129
   (R)-3-Hydroxytetradecanoyl-[acyl-carrier protein] + UDP-N-acetyl-D-glucosamine <=> Acyl carrier protein + UDP-3-O-(3-hydroxytetradecanoyl)-N-acetylglucosamine  (cytosol)
   Genes: PP_1603 and PP_1915

25. UDP-3-O-acetylglucosamine deacetylase, EC 3.5.1.108
   H2O + UDP-3-O-(3-hydroxytetradecanoyl)-N-acetylglucosamine => Acetate + UDP-3-O-(3-hydroxytetradecanoyl)-D-glucosamine  (cytosol)
   Genes: PP_1343

26. Acetyl-CoA:oxalate CoA-transferase
   Acetyl-CoA + Oxalate <=> Acetate + Oxalyl-CoA  (cytosol)
   Genes: PP_0159

27. UDP-3-O-(3-hydroxymyristoyl)glucosamine acyltransferase, EC 2.3.1.191
   (R)-3-Hydroxytetradecanoyl-[acyl-carrier protein] + UDP-3-O-(3-hydroxytetradecanoyl)-D-glucosamine => Acyl carrier protein + H+ + UDP-2,3-bis(3-hydroxytetradecanoyl)glucosamine  (cytosol)
   Genes: PP_1601

28. Lipid A disaccaride synthase, EC 2.4.1.182
   2,3-Bis(3-hydroxytetradecanoyl)-beta-D-glucosaminyl 1-phosphate + UDP-2,3-bis(3-hydroxytetradecanoyl)glucosamine => H+ + Lipid A Disaccharide + UDP  (cytosol)
   Genes: PP_1604

29. Tetraacyldisaccharide 4'kinase, EC 2.7.1.130
   ATP + Lipid A Disaccharide => ADP + H+ + 2,3,2'3'-Tetrakis(beta-hydroxymyristoyl)-D-glucosaminyl-1,6-beta-D-glucosamine 1,4'-bisphosphate  (cytosol)
   Genes: PP_1900

30. 3-deoxy-D-manno-octulosonic acid transferase, EC 2.4.99.12
   CMP-3-deoxy-D-manno-octulosonate + 2,3,2'3'-Tetrakis(beta-hydroxymyristoyl)-D-glucosaminyl-1,6-beta-D-glucosamine 1,4'-bisphosphate => CMP + H+ + KDO-lipid IV(A)  (cytosol)
   Genes: PP_4928

31. 3-deoxy-D-manno-octulosonic acid transferase, EC 2.4.99.13
   CMP-3-deoxy-D-manno-octulosonate + KDO-lipid IV(A) => CMP + H+ + KDO(2)-lipid IV(A)  (cytosol)
   Genes: PP_4928

32. Endotoxin Synthesis (lauroyl transferase), EC 2.3.1.241
   Dodecanoyl-ACP (n-C12:0ACP) + KDO(2)-lipid IV(A) => Acyl carrier protein + KDO(2)-lipid IV(A) with laurate  (cytosol)
   Genes: PP_1735

33. UDP-sugar hydrolase, EC 3.6.1.54
   H2O + UDP-2,3-bis(3-hydroxytetradecanoyl)glucosamine => 2 H+ + 2,3-Bis(3-hydroxytetradecanoyl)-beta-D-glucosaminyl 1-phosphate + UMP  (cytosol)
   Genes: PP_2902

34. Lipoyl(octanoyl) transferase
   H+ + Octanoyl-ACP (n-C8:0ACP) => Acyl carrier protein + Octanoate (protein bound)  (cytosol)
   Genes: PP_4801

35. Lipoate synthase
   [4Fe-4S] iron-sulfur cluster + 2 S-Adenosyl-L-methionine + H+ + NAD+ + Octanoate (protein bound) => [2Fe-2S] iron-sulfur cluster + 2 5'-Deoxyadenosine + 2 Fe2+ + Lipoate (protein bound) + 2 L-Methionine + NADH  (cytosol)
   Genes: PP_4800

36. Biotin synthase
   [2Fe-2S] iron-sulfur cluster + S-Adenosyl-L-methionine + Dethiobiotin => [2Fe-1S] desulfurated iron-sulfur cluster + Biotin + 5'-Deoxyadenosine + H+ + L-Methionine  (cytosol)
   Genes: PP_0362

37. ISC [2Fe-2S] regeneration
   [2Fe-1S] desulfurated iron-sulfur cluster + IscS with bound sulfur + IscU scaffold protein => 4 H+ + IscS sulfur acceptor protein + IscU with bound [2Fe-2S] cluster  (cytosol)
   Genes: PP_0843

38. ISC [2Fe-2S] Synthesis II
   FADH2 + 2 Fe2+ + 2 IscS with bound sulfur + IscU with bound [2Fe-2S] cluster => FAD + 6 H+ + 2 IscS sulfur acceptor protein + IscU with two bound [2Fe-2S] clusters  (cytosol)
   Genes: PP_0843

39. ISC [4Fe-4S] Reduction
   FADH2 + 2 H+ + IscU with two bound [2Fe-2S] clusters => FAD + IscU with bound [4Fe-4S] cluster  (cytosol)
   Genes: PP_0843

40. ISC [4Fe-4S] Transfer
   4 H+ + IscU with bound [4Fe-4S] cluster => [4Fe-4S] iron-sulfur cluster + IscU scaffold protein  (cytosol)
   Genes: PP_0844 and PP_0843

41. ISC [2Fe-2S] Synthesis
   FADH2 + 2 Fe2+ + 2 IscS with bound sulfur + IscU scaffold protein => FAD + 6 H+ + 2 IscS sulfur acceptor protein + IscU with bound [2Fe-2S] cluster  (cytosol)
   Genes: PP_0843

42. ISC [2Fe-2S] Transfer
   4 H+ + IscU with bound [2Fe-2S] cluster => [2Fe-2S] iron-sulfur cluster + IscU scaffold protein  (cytosol)
   Genes: PP_0844 and PP_0843

43. SUF [2Fe-2S] regeneration
   [2Fe-1S] desulfurated iron-sulfur cluster + ATP + H2O + SufBCD scaffold complex + SufSE with bound sulfur => ADP + 5 H+ + Phosphate + SufBCD with bound [2Fe-2S] cluster + SufSE sulfur acceptor complex  (cytosol)
   Genes: PP_1528

44. SUF [2Fe-2S] Synthesis II
   ATP + FADH2 + 2 Fe2+ + H2O + SufBCD with bound [2Fe-2S] cluster + 2 SufSE with bound sulfur => ADP + FAD + 7 H+ + Phosphate + SufBCD with two bound [2Fe-2S] clusters + 2 SufSE sulfur acceptor complex  (cytosol)
   Genes: PP_1528

45. SUF Cysteine desulfuration
   L-Cysteine + SufSE sulfur acceptor complex => L-Alanine + SufSE with bound sulfur  (cytosol)
   Genes: PP_1528

46. L-alanine transaminase, EC 2.6.1.2
   2-Oxoglutarate + L-Alanine <=> L-Glutamate + Pyruvate  (cytosol)
   Genes: PP_0817 or PP_1872

47. Gamma glutamyl putrescine synthase, EC 6.3.1.11
   ATP + L-Glutamate + Putrescine => ADP + Gamma-glutamyl-putrescine + H+ + Phosphate  (cytosol)
   Genes: PP_5184

48. Gamma glutamyl putrescine oxidase
   Gamma-glutamyl-putrescine + H2O + O2 => Gamma-glutamyl-gamma-butyraldehyde + Hydrogen peroxide + Ammonium  (cytosol)
   Genes: PP_2448

49. L-glutamate transport via proton symport, reversible (periplasm)
   L-Glutamate [periplasm] + H+ [periplasm] <=> L-Glutamate [cytosol] + H+ [cytosol]
   Genes: PP_0137

50. SUF [2Fe-2S] Synthesis
   ATP + FADH2 + 2 Fe2+ + H2O + SufBCD scaffold complex + 2 SufSE with bound sulfur => ADP + FAD + 7 H+ + Phosphate + SufBCD with bound [2Fe-2S] cluster + 2 SufSE sulfur acceptor complex  (cytosol)
   Genes: PP_1528

51. 5'-deoxyadenosine nuclosidase
   5'-Deoxyadenosine + H2O => 5'-deoxyribose + Adenine  (cytosol)
   Genes: PP_3254

52. Adenine transport via proton symport (reversible) (periplasm)
   Adenine [periplasm] + H+ [periplasm] <=> Adenine [cytosol] + H+ [cytosol]
   Genes: PP_4653 or PP_3992

53. L-amino acid N-acyltransferase
   Acetyl-CoA + L-Methionine <=> N-Acetylmethionine + CoA + H+  (cytosol)
   Genes: PP_4846

54. L-methionine tranport out via proton antiport (periplasm)
   H+ [periplasm] + L-Methionine [cytosol] => H+ [cytosol] + L-Methionine [periplasm]
   Genes: PP_1248

55. L-methionine transport via ABC system (periplasm)
   ATP [cytosol] + H2O [cytosol] + L-Methionine [periplasm] => ADP [cytosol] + H+ [cytosol] + L-Methionine [cytosol] + Phosphate [cytosol]
   Genes: PP_0112 and PP_0114 and PP_0219

56. Iron (Fe+2) transport out via proton antiport (periplasm)
   Fe2+ [cytosol] + H+ [periplasm] => Fe2+ [periplasm] + H+ [cytosol]
   Genes: PP_4774

57. Iron (+2) transport in via permease (no H+)
   Fe2+ [periplasm] => Fe2+ [cytosol]
   Genes: PP_1836

58. Ferroxidase, EC 1.16.3.1
   4 Fe2+ + 4 H+ + O2 => 4 Iron (Fe3+) + 2 H2O  (periplasm)
   Genes: PP_1082 or PP_5380

59. Acyl-phosphate:glycerol-3-phosphate acyltransferase (C18:0)
   Glycerol 3-phosphate + Octadecanoyl-phosphate (n-C18:0) => 1-octadecanoyl-sn-glycerol 3-phosphate + H+ + Phosphate  (cytosol)
   Genes: PP_0391

60. Acyl-phosphate:glycerol-3-phosphate acyltransferase (C18:1)
   Glycerol 3-phosphate + Octadecanoyl-phosphate (n-C18:1) => 1-octadec-11-enoyl-sn-glycerol 3-phosphate + H+ + Phosphate  (cytosol)
   Genes: PP_0391

61. Acyl-phosphate:glycerol-3-phosphate acyltransferase (C16:1)
   Glycerol 3-phosphate + Hexadecanoyl-phosphate (n-C16:1) => 1-hexadec-9-enoyl-sn-glycerol 3-phosphate + H+ + Phosphate  (cytosol)
   Genes: PP_0391

62. Fatty-acyl-ACP hydrolase, EC 3.1.2.14
   H2O + Cis-hexadec-9-enoyl-[acyl-carrier protein] (n-C16:1) => Acyl carrier protein + H+ + Hexadecenoate (n-C16:1)  (cytosol)
   Genes: PP_0922

63. Acyl-phosphate:glycerol-3-phosphate acyltransferase (C16:0)
   Glycerol 3-phosphate + Hexadecanoyl-phosphate (n-C16:0) => 1-hexadecanoyl-sn-glycerol 3-phosphate + H+ + Phosphate  (cytosol)
   Genes: PP_0391

64. Fatty-acyl-ACP hydrolase, EC 3.1.2.14
   H2O + Palmitoyl-ACP (n-C16:0ACP) => Acyl carrier protein + H+ + Hexadecanoate (n-C16:0)  (cytosol)
   Genes: PP_0922

65. Acyl-phosphate:glycerol-3-phosphate acyltransferase (C14:1)
   Glycerol 3-phosphate + Tetradecanoyl-phosphate (n-C14:1) => 1-tetradec-7-enoyl-sn-glycerol 3-phosphate + H+ + Phosphate  (cytosol)
   Genes: PP_0391

66. Fatty-acyl-ACP hydrolase, EC 3.1.2.14
   H2O + Cis-tetradec-7-enoyl-[acyl-carrier protein] (n-C14:1) => Acyl carrier protein + H+ + Tetradecenoate (n-C14:1)  (cytosol)
   Genes: PP_0922

67. Glycerol-3-phosphate acyltransferase (C14:1), EC 2.3.1.15
   Glycerol 3-phosphate + Cis-tetradec-7-enoyl-[acyl-carrier protein] (n-C14:1) => 1-tetradec-7-enoyl-sn-glycerol 3-phosphate + Acyl carrier protein  (cytosol)
   Genes: PP_1915

68. Acyl-phosphate:glycerol-3-phosphate acyltransferase (C14:0)
   Glycerol 3-phosphate + Tetradecanoyl-phosphate (n-C14:0) => 1-tetradecanoyl-sn-glycerol 3-phosphate + H+ + Phosphate  (cytosol)
   Genes: PP_0391

69. Fatty-acyl-ACP hydrolase, EC 3.1.2.14
   H2O + Myristoyl-ACP (n-C14:0ACP) => Acyl carrier protein + H+ + Tetradecanoate (n-C14:0)  (cytosol)
   Genes: PP_0922

70. Glycerol-3-phosphate acyltransferase (C14:0), EC 2.3.1.15
   Glycerol 3-phosphate + Myristoyl-ACP (n-C14:0ACP) => 1-tetradecanoyl-sn-glycerol 3-phosphate + Acyl carrier protein  (cytosol)
   Genes: PP_1915

71. Acyl-phosphate:glycerol-3-phosphate acyltransferase (C12:0)
   Dodecanoly-phosphate (n-C12:0) + Glycerol 3-phosphate => 1-dodecanoyl-sn-glycerol 3-phosphate + H+ + Phosphate  (cytosol)
   Genes: PP_0391

72. Fatty-acyl-ACP hydrolase, EC 3.1.2.21
   Dodecanoyl-ACP (n-C12:0ACP) + H2O => Acyl carrier protein + Dodecanoate (n-C12:0) + H+  (cytosol)
   Genes: PP_0922

73. 2-Acyl-sn-glycero-3-phosphatidate (n-C14:0) transporter via facilitated diffusion (periplasm)
   2-tetradecanoyl-sn-glycerol 3-phosphate [periplasm] => 2-tetradecanoyl-sn-glycerol 3-phosphate [cytosol]
   Genes: PP_1700

74. Lysophospholipase L2 (2-acylglycerophosphotidate, n-C14:0), EC 3.1.1.5
   2-tetradecanoyl-sn-glycerol 3-phosphate + H2O => Glycerol 3-phosphate + 2 H+ + Tetradecanoate (n-C14:0)  (cytosol)
   Genes: PP_4551

75. 2-Acyl-sn-glycero-3-phosphatidate (n-C14:1) transporter via facilitated diffusion (periplasm)
   2-tetradec-7-enoyl-sn-glycerol 3-phosphate [periplasm] => 2-tetradec-7-enoyl-sn-glycerol 3-phosphate [cytosol]
   Genes: PP_1700

76. Lysophospholipase L2 (2-acylglycerophosphotidate, n-C14:1), EC 3.1.1.5
   2-tetradec-7-enoyl-sn-glycerol 3-phosphate + H2O => Glycerol 3-phosphate + 2 H+ + Tetradecenoate (n-C14:1)  (cytosol)
   Genes: PP_4551

77. 2-Acyl-sn-glycero-3-phosphatidate (n-C16:0) transporter via facilitated diffusion (periplasm)
   2-hexadecanoyl-sn-glycerol 3-phosphate [periplasm] => 2-hexadecanoyl-sn-glycerol 3-phosphate [cytosol]
   Genes: PP_1700

78. Lysophospholipase L2 (2-acylglycerophosphotidate, n-C16:0), EC 3.1.1.5
   2-hexadecanoyl-sn-glycerol 3-phosphate + H2O => Glycerol 3-phosphate + 2 H+ + Hexadecanoate (n-C16:0)  (cytosol)
   Genes: PP_4551

79. 2-Acyl-sn-glycero-3-phosphatidate (n-C16:1) transporter via facilitated diffusion (periplasm)
   2-hexadec-9-enoyl-sn-glycerol 3-phosphate [periplasm] => 2-hexadec-9-enoyl-sn-glycerol 3-phosphate [cytosol]
   Genes: PP_1700

80. Lysophospholipase L2 (2-acylglycerophosphotidate, n-C16:1)
   2-hexadec-9-enoyl-sn-glycerol 3-phosphate + H2O => Glycerol 3-phosphate + 2 H+ + Hexadecenoate (n-C16:1)  (cytosol)
   Genes: PP_4551

81. 2-Acyl-sn-glycero-3-phosphatidate (n-C18:0) transporter via facilitated diffusion (periplasm)
   2-octadecanoyl-sn-glycerol 3-phosphate [periplasm] => 2-octadecanoyl-sn-glycerol 3-phosphate [cytosol]
   Genes: PP_1700

82. Lysophospholipase L2 (2-acylglycerophosphotidate, n-C18:0), EC 3.1.1.5
   2-octadecanoyl-sn-glycerol 3-phosphate + H2O => Glycerol 3-phosphate + 2 H+ + Octadecanoate (n-C18:0)  (cytosol)
   Genes: PP_4551

83. 2-Acyl-sn-glycero-3-phosphatidate (n-C18:1) transporter via facilitated diffusion (periplasm)
   2-octadec-11-enoyl-sn-glycerol 3-phosphate [periplasm] => 2-octadec-11-enoyl-sn-glycerol 3-phosphate [cytosol]
   Genes: PP_1700

84. Lysophospholipase L2 (2-acylglycerophosphotidate, n-C18:1)
   2-octadec-11-enoyl-sn-glycerol 3-phosphate + H2O => Glycerol 3-phosphate + 2 H+ + Octadecenoate (n-C18:1)  (cytosol)
   Genes: PP_4551

85. 2-Acyl-sn-glycero-3-phosphoethanolamine (n-C12:0) transporter via facilitated diffusion (periplasm)
   2-Acyl-sn-glycero-3-phosphoethanolamine (n-C12:0) [periplasm] => 2-Acyl-sn-glycero-3-phosphoethanolamine (n-C12:0) [cytosol]
   Genes: PP_1700

86. Lysophospholipase L2 (acyltransferase, 2-acyl-glycerophosphoethanolamine, n-C12:0)
   2-Acyl-sn-glycero-3-phosphoethanolamine (n-C12:0) + Phosphatidylglycerol (didodecanoyl, n-C12:0) => Acyl phosphatidylglycerol (n-C12:0) + Sn-Glycero-3-phosphoethanolamine  (cytosol)
   Genes: PP_4551

87. Glycerophosphodiester phosphodiesterase (Glycerophosphoethanolamine), EC 3.1.4.2, 3.1.4.46
   Sn-Glycero-3-phosphoethanolamine + H2O => Ethanolamine + Glycerol 3-phosphate + H+  (cytosol)
   Genes: PP_2152

88. Ethanolamine ammonia-lyase, EC 4.3.1.7
   Ethanolamine => Acetaldehyde + Ammonium  (cytosol)
   Genes: PP_0543 and PP_0542

89. Aldehyde dehydrogenase (acetaldehyde, NADP), EC 1.2.1.-, 1.2.1.4, 1.2.1.5
   Acetaldehyde + H2O + NADP+ => Acetate + 2 H+ + NADPH  (cytosol)
   Genes: PP_2723 or PP_2492 or PP_1274

90. Lysophospholipase L2 (2-acylglycerophosphoethanolamine, n-C12:0)
   2-Acyl-sn-glycero-3-phosphoethanolamine (n-C12:0) + H2O => Dodecanoate (n-C12:0) + Sn-Glycero-3-phosphoethanolamine + H+  (cytosol)
   Genes: PP_4551

91. 2-Acyl-sn-glycero-3-phosphoethanolamine (n-C14:0) transporter via facilitated diffusion (periplasm)
   2-Acyl-sn-glycero-3-phosphoethanolamine (n-C14:0) [periplasm] => 2-Acyl-sn-glycero-3-phosphoethanolamine (n-C14:0) [cytosol]
   Genes: PP_1700

92. Lysophospholipase L2 (acyltransferase, 2-acyl-glycerophosphoethanolamine, n-C14:0)
   2-Acyl-sn-glycero-3-phosphoethanolamine (n-C14:0) + Phosphatidylglycerol (ditetradecanoyl, n-C14:0) => Acyl phosphatidylglycerol (n-C14:0) + Sn-Glycero-3-phosphoethanolamine  (cytosol)
   Genes: PP_4551

93. Lysophospholipase L2 (2-acylglycerophosphoethanolamine, n-C14:0)
   2-Acyl-sn-glycero-3-phosphoethanolamine (n-C14:0) + H2O => Sn-Glycero-3-phosphoethanolamine + H+ + Tetradecanoate (n-C14:0)  (cytosol)
   Genes: PP_4551

94. 2-Acyl-sn-glycero-3-phosphoethanolamine (n-C14:1) transporter via facilitated diffusion (periplasm)
   2-Acyl-sn-glycero-3-phosphoethanolamine (n-C14:1) [periplasm] => 2-Acyl-sn-glycero-3-phosphoethanolamine (n-C14:1) [cytosol]
   Genes: PP_1700

95. Lysophospholipase L2 (acyltransferase, 2-acyl-glycerophosphoethanolamine, n-C14:1)
   2-Acyl-sn-glycero-3-phosphoethanolamine (n-C14:1) + Phosphatidylglycerol (ditetradec-7-enoyl, n-C14:1) => Acyl phosphatidylglycerol (n-C14:1) + Sn-Glycero-3-phosphoethanolamine  (cytosol)
   Genes: PP_4551

96. Lysophospholipase L2 (2-acylglycerophosphoethanolamine, n-C14:1)
   2-Acyl-sn-glycero-3-phosphoethanolamine (n-C14:1) + H2O => Sn-Glycero-3-phosphoethanolamine + H+ + Tetradecenoate (n-C14:1)  (cytosol)
   Genes: PP_4551

97. 2-Acyl-sn-glycero-3-phosphoethanolamine (n-C16:1) transporter via facilitated diffusion (periplasm)
   2-Acyl-sn-glycero-3-phosphoethanolamine (n-C16:1) [periplasm] => 2-Acyl-sn-glycero-3-phosphoethanolamine (n-C16:1) [cytosol]
   Genes: PP_1700

98. Lysophospholipase L2 (acyltransferase, 2-acyl-glycerophosphoethanolamine, n-C16:1)
   2-Acyl-sn-glycero-3-phosphoethanolamine (n-C16:1) + Phosphatidylglycerol (dihexadec-9-enoyl, n-C16:1) => Acyl phosphatidylglycerol (n-C16:1) + Sn-Glycero-3-phosphoethanolamine  (cytosol)
   Genes: PP_4551

99. Lysophospholipase L2 (2-acylglycerophosphoethanolamine, n-C16:1)
   2-Acyl-sn-glycero-3-phosphoethanolamine (n-C16:1) + H2O => Sn-Glycero-3-phosphoethanolamine + H+ + Hexadecenoate (n-C16:1)  (cytosol)
   Genes: PP_4551

100. 2-Acyl-sn-glycero-3-phosphoethanolamine (n-C18:0) transporter via facilitated diffusion (periplasm)
   2-Acyl-sn-glycero-3-phosphoethanolamine (n-C18:0) [periplasm] => 2-Acyl-sn-glycero-3-phosphoethanolamine (n-C18:0) [cytosol]
   Genes: PP_1700

101. Lysophospholipase L2 (acyltransferase, 2-acyl-glycerophosphoethanolamine, n-C18:0)
   2-Acyl-sn-glycero-3-phosphoethanolamine (n-C18:0) + Phosphatidylglycerol (dioctadecanoyl, n-C18:0) => Acyl phosphatidylglycerol (n-C18:0) + Sn-Glycero-3-phosphoethanolamine  (cytosol)
   Genes: PP_4551

102. Lysophospholipase L2 (2-acylglycerophosphoethanolamine, n-C18:0), EC 3.1.1.5
   2-Acyl-sn-glycero-3-phosphoethanolamine (n-C18:0) + H2O => Sn-Glycero-3-phosphoethanolamine + H+ + Octadecanoate (n-C18:0)  (cytosol)
   Genes: PP_4551

103. 2-Acyl-sn-glycero-3-phosphoethanolamine (n-C18:1) transporter via facilitated diffusion (periplasm)
   2-Acyl-sn-glycero-3-phosphoethanolamine (n-C18:1) [periplasm] => 2-Acyl-sn-glycero-3-phosphoethanolamine (n-C18:1) [cytosol]
   Genes: PP_1700

104. Lysophospholipase L2 (acyltransferase, 2-acyl-glycerophosphoethanolamine, n-C18:1)
   2-Acyl-sn-glycero-3-phosphoethanolamine (n-C18:1) + Phosphatidylglycerol (dioctadec-11-enoyl, n-C18:1) => Acyl phosphatidylglycerol (n-C18:1) + Sn-Glycero-3-phosphoethanolamine  (cytosol)
   Genes: PP_4551

105. Lysophospholipase L2 (2-acylglycerophosphoethanolamine, n-C18:1)
   2-Acyl-sn-glycero-3-phosphoethanolamine (n-C18:1) + H2O => Sn-Glycero-3-phosphoethanolamine + H+ + Octadecenoate (n-C18:1)  (cytosol)
   Genes: PP_4551

106. 2-Acyl-sn-glycero-3-phosphoglycerol (n-C12:0) transporter via facilitated diffusion (periplasm)
   2-Acyl-sn-glycero-3-phosphoglycerol (n-C12:0) [periplasm] => 2-Acyl-sn-glycero-3-phosphoglycerol (n-C12:0) [cytosol]
   Genes: PP_1700

107. Lysophospholipase L2 (acyltransferase, 2-acyl-glycerophosphoglycerol, n-C12:0)
   2-Acyl-sn-glycero-3-phosphoglycerol (n-C12:0) + Phosphatidylglycerol (didodecanoyl, n-C12:0) => Acyl phosphatidylglycerol (n-C12:0) + Glycerophosphoglycerol  (cytosol)
   Genes: PP_4551

108. Glycerophosphodiester phosphodiesterase (Glycerophosphoglycerol), EC 3.1.4.46
   Glycerophosphoglycerol + H2O => Glycerol 3-phosphate + Glycerol + H+  (cytosol)
   Genes: PP_2152

109. Lysophospholipase L2 (2-acylglycerophosphoglycerol, n-C12:0)
   2-Acyl-sn-glycero-3-phosphoglycerol (n-C12:0) + H2O => Dodecanoate (n-C12:0) + Glycerophosphoglycerol + H+  (cytosol)
   Genes: PP_4551

110. 2-Acyl-sn-glycero-3-phosphoglycerol (n-C14:0) transporter via facilitated diffusion (periplasm)
   2-Acyl-sn-glycero-3-phosphoglycerol (n-C14:0) [periplasm] => 2-Acyl-sn-glycero-3-phosphoglycerol (n-C14:0) [cytosol]
   Genes: PP_1700

111. Lysophospholipase L2 (acyltransferase, 2-acyl-glycerophosphoglycerol, n-C14:0)
   2-Acyl-sn-glycero-3-phosphoglycerol (n-C14:0) + Phosphatidylglycerol (ditetradecanoyl, n-C14:0) => Acyl phosphatidylglycerol (n-C14:0) + Glycerophosphoglycerol  (cytosol)
   Genes: PP_4551

112. Lysophospholipase L2 (2-acylglycerophosphoglycerol, n-C14:0)
   2-Acyl-sn-glycero-3-phosphoglycerol (n-C14:0) + H2O => Glycerophosphoglycerol + H+ + Tetradecanoate (n-C14:0)  (cytosol)
   Genes: PP_4551

113. 2-Acyl-sn-glycero-3-phosphoglycerol (n-C14:1) transporter via facilitated diffusion (periplasm)
   2-Acyl-sn-glycero-3-phosphoglycerol (n-C14:1) [periplasm] => 2-Acyl-sn-glycero-3-phosphoglycerol (n-C14:1) [cytosol]
   Genes: PP_1700

114. Lysophospholipase L2 (acyltransferase, 2-acyl-glycerophosphoglycerol, n-C14:1)
   2-Acyl-sn-glycero-3-phosphoglycerol (n-C14:1) + Phosphatidylglycerol (ditetradec-7-enoyl, n-C14:1) => Acyl phosphatidylglycerol (n-C14:1) + Glycerophosphoglycerol  (cytosol)
   Genes: PP_4551

115. Lysophospholipase L2 (2-acylglycerophosphoglycerol, n-C14:1)
   2-Acyl-sn-glycero-3-phosphoglycerol (n-C14:1) + H2O => Glycerophosphoglycerol + H+ + Tetradecenoate (n-C14:1)  (cytosol)
   Genes: PP_4551

116. 2-Acyl-sn-glycero-3-phosphoglycerol (n-C16:1) transporter via facilitated diffusion (periplasm)
   2-Acyl-sn-glycero-3-phosphoglycerol (n-C16:1) [periplasm] => 2-Acyl-sn-glycero-3-phosphoglycerol (n-C16:1) [cytosol]
   Genes: PP_1700

117. Lysophospholipase L2 (acyltransferase, 2-acyl-glycerophosphoglycerol, n-C16:1)
   2-Acyl-sn-glycero-3-phosphoglycerol (n-C16:1) + Phosphatidylglycerol (dihexadec-9-enoyl, n-C16:1) => Acyl phosphatidylglycerol (n-C16:1) + Glycerophosphoglycerol  (cytosol)
   Genes: PP_4551

118. Lysophospholipase L2 (2-acylglycerophosphoglycerol, n-C16:1)
   2-Acyl-sn-glycero-3-phosphoglycerol (n-C16:1) + H2O => Glycerophosphoglycerol + H+ + Hexadecenoate (n-C16:1)  (cytosol)
   Genes: PP_4551

119. 2-Acyl-sn-glycero-3-phosphoglycerol (n-C18:0) transporter via facilitated diffusion (periplasm)
   2-Acyl-sn-glycero-3-phosphoglycerol (n-C18:0) [periplasm] => 2-Acyl-sn-glycero-3-phosphoglycerol (n-C18:0) [cytosol]
   Genes: PP_1700

120. Lysophospholipase L2 (acyltransferase, 2-acyl-glycerophosphoglycerol, n-C18:0)
   2-Acyl-sn-glycero-3-phosphoglycerol (n-C18:0) + Phosphatidylglycerol (dioctadecanoyl, n-C18:0) => Acyl phosphatidylglycerol (n-C18:0) + Glycerophosphoglycerol  (cytosol)
   Genes: PP_4551

121. Lysophospholipase L2 (2-acylglycerophosphoglycerol, n-C18:0)
   2-Acyl-sn-glycero-3-phosphoglycerol (n-C18:0) + H2O => Glycerophosphoglycerol + H+ + Octadecanoate (n-C18:0)  (cytosol)
   Genes: PP_4551

122. 2-Acyl-sn-glycero-3-phosphoglycerol (n-C18:1) transporter via facilitated diffusion (periplasm)
   2-Acyl-sn-glycero-3-phosphoglycerol (n-C18:1) [periplasm] => 2-Acyl-sn-glycero-3-phosphoglycerol (n-C18:1) [cytosol]
   Genes: PP_1700

123. Lysophospholipase L2 (acyltransferase, 2-acyl-glycerophosphoglycerol, n-C18:1)
   2-Acyl-sn-glycero-3-phosphoglycerol (n-C18:1) + Phosphatidylglycerol (dioctadec-11-enoyl, n-C18:1) => Acyl phosphatidylglycerol (n-C18:1) + Glycerophosphoglycerol  (cytosol)
   Genes: PP_4551

124. Lysophospholipase L2 (2-acylglycerophosphoglycerol, n-C18:1)
   2-Acyl-sn-glycero-3-phosphoglycerol (n-C18:1) + H2O => Glycerophosphoglycerol + H+ + Octadecenoate (n-C18:1)  (cytosol)
   Genes: PP_4551

125. 2-Deoxy-D-glucose transport via PEP:Pyr PTS (periplasm)
   2 Deoxy D glucose [periplasm] + Phosphoenolpyruvate [cytosol] => 2 Deoxy D glucose 6 phosphate [cytosol] + Pyruvate [cytosol]
   Genes: PP_0948

126. 2-hydroxycyclohepta-1,4,6-triene-1-carboxyl-CoA thioesterase
   2-hydroxycyclohepta-1,4,6-triene-1-carboxyl-CoA + H2O => 2-hydroxycyclohepta-1,4,6-triene-1-carboxylate + CoA  (cytosol)
   Genes: PP_3285

127. 2-Methyl-4-amino-5-hydroxymethylpyrimidine diphosphatase, EC 3.6.1.-
   2-Methyl-4-amino-5-hydroxymethylpyrimidine diphosphate + H2O => 4-Amino-2-methyl-5-phosphomethylpyrimidine + H+ + Phosphate  (cytosol)
   Genes: PP_4013

128. 5-keto-D-gluconate 5-reductase
   D-Gluconate + NAD+ <=> 5-Dehydro-D-gluconate + H+ + NADH  (cytosol)
   Genes: PP_2794

129. Arabinose-5-phosphate isomerase, EC 5.3.1.13
   D-Ribulose 5-phosphate <=> D-Arabinose 5-phosphate  (cytosol)
   Genes: PP_0957

130. 3-deoxy -D-manno-octulosonic -acid 8-phosphate synthase, EC 2.5.1.55
   D-Arabinose 5-phosphate + H2O + Phosphoenolpyruvate => 3-Deoxy-D-manno-octulosonate 8-phosphate + Phosphate  (cytosol)
   Genes: PP_1807

131. 3-deoxy-manno-octulosonate-8-phosphatase, EC 3.1.3.45
   H2O + 3-Deoxy-D-manno-octulosonate 8-phosphate => 3-Deoxy-D-manno-2-octulosonate + Phosphate  (cytosol)
   Genes: PP_0956

132. 3-deoxy-manno-octulosonate cytidylyltransferase, EC 2.7.7.38
   CTP + 3-Deoxy-D-manno-2-octulosonate => CMP-3-deoxy-D-manno-octulosonate + Diphosphate  (cytosol)
   Genes: PP_1902

133. 3-deoxy-D-manno-octulosonic acid transferase III (LPS core biosynthesis)
   CMP-3-deoxy-D-manno-octulosonate + Phospho-heptosyl-phospho-heptosyl-heptosyl-kdo2-lipidA => CMP + H+ + Kdo-phospho-heptosyl-phospho-heptosyl-heptosyl-kdo2-lipidA  (cytosol)
   Genes: PP_3016

134. Aminobutyraldehyde dehydrogenase, EC 1.2.1.-, 1.2.1.19, 1.2.1.3
   4-Aminobutanal + H2O + NAD+ => 4-Aminobutanoate + 2 H+ + NADH  (cytosol)
   Genes: PP_1481

135. Acetoacetate transport via proton symport  (periplasm)
   Acetoacetate [periplasm] + H+ [periplasm] <=> Acetoacetate [cytosol] + H+ [cytosol]
   Genes: PP_3124

136. Acetyl-CoA acyltransferase (hexadecanoyl-CoA), (r)
   3-Oxooctadecanoyl-CoA + CoA <=> Acetyl-CoA + Palmitoyl-CoA (n-C16:0CoA)  (cytosol)
   Genes: PP_0582